Base excision repair - Porphyrobacter sp. HT-58-2
KEGG pathway phz03410
Organism: Porphyrobacter sp. HT-58-2 (Prokaryotes > Bacteria > Alphaproteobacteria > Porphyrobacter)
Projected from a reference pathway through KEGG orthologs, so not all of it need apply to this organism.
Class: Genetic Information Processing > Replication and repair

## Genes
- nth (CHX26_00040): endonuclease III [K10773; EC 3.2.2.-, 4.2.99.18]
- CHX26_03200: uracil-DNA glycosylase [K03648; EC 3.2.2.27]
- CHX26_13190: A/G-specific adenine glycosylase [K03575; EC 3.2.2.31]
- CHX26_15505: DNA-formamidopyrimidine glycosylase [K10563; EC 3.2.2.23, 4.2.99.18]
- CHX26_06970: DNA glycosylase [K01247; EC 3.2.2.21]
- CHX26_10350: uracil-DNA glycosylase [K21929; EC 3.2.2.27]
- CHX26_11660: hypothetical protein [K21929; EC 3.2.2.27]
- xth (CHX26_02455): exodeoxyribonuclease III [K01142; EC 3.1.11.2]
- CHX26_03280: exodeoxyribonuclease III [K01142; EC 3.1.11.2]
- CHX26_01745: DNA polymerase I [K02335; EC 2.7.7.7]
- recJ (CHX26_10395): single-stranded-DNA-specific exonuclease RecJ [K07462; EC 3.1.-.-]
- CHX26_11845: DNA ligase (NAD(+)) LigA [K01972; EC 6.5.1.2]
